Nucleotide Metabolism in an organism or community that the file does not name
Subsystem of SRR9206475.asm1 (Gibbons-Lab/2021_microbiome_course_data), a genome-scale metabolic model of an organism or community that the file does not name. It holds 45 reactions and 17 genes.
The model file names no subsystems; reactions are grouped by the subsystem or pathway that their identifiers have in BiGG, VMH, KEGG or MetaCyc, so a group may be only a fragment of its pathway.

reaction | equation | compartment | EC | gene rule | PMID
Adenylate kinase (Inorganic triphosphate) | AMP + Inorganic triphosphate <=> ADP + Diphosphate | cytosol | 2.7.4.3 | k141_358_13 | -
Adenylate kinase (Inorganic triphosphate) | AMP + Inorganic triphosphate <=> ADP + Diphosphate | cytosol | - | k141_358_13 | -
NCAIR synthetase and NCAIR mutase | 5-amino-1-(5-phospho-D-ribosyl)imidazole + ATP + Bicarbonate => 5-amino-1-(5-phospho-D-ribosyl)imidazole-4-carboxylate + ADP + H+ + Phosphate | cytosol | - | k141_812_51 | -
Aspartate carbamoyltransferase | L-Aspartate + Carbamoyl phosphate => N-Carbamoyl-L-aspartate + H+ + Phosphate | cytosol | - | k141_413_53 | -
ATP pyridoxal 5'-phosphotransferase | ATP + Pyridoxamine => ADP + Pyridoxamine 5'-phosphate + H+ | cytosol | - | k141_458_21 | -
DTTP cytidine 5'-phosphotransferase | Cytidine + DTTP <=> CMP + DTDP + H+ | cytosol | - | k141_818_40 | -
CMP deaminase | CMP + H2O + H+ => Ammonium + UMP | cytosol | 3.5.4.12 | k141_548_7 or k141_825_10 | -
CTP synthase  NH3 | ATP + Ammonium + UTP => ADP + CTP + 2 H+ + Phosphate | cytosol | 6.3.4.2 | k141_897_4 | -
Cytidine kinase (ATP) | ATP + Cytidine => ADP + CMP + H+ | cytosol | - | k141_818_40 | -
Cytidine kinase (GTP) | Cytidine + GTP => CMP + GDP + H+ | cytosol | - | k141_818_40 | -
Cytidylate kinase (dCMP,dGTP) | Cytidine + DGTP <=> CMP + DGDP + H+ | cytosol | - | k141_818_40 | -
DATP cytidine 5'-phosphotransferase | Cytidine + DATP => CMP + DADP + H+ | cytosol | - | k141_818_40 | -
DATP uridine 5'-phosphotransferase | DATP + Uridine => DADP + UMP + H+ | cytosol | - | k141_818_40 | -
DCTP cytidine 5'-phosphotransferase | Cytidine + DCTP => CMP + DCDP + H+ | cytosol | - | k141_818_40 | -
DGTP uridine 5'-phosphotransferase | DGTP + Uridine => DGDP + UMP + H+ | cytosol | - | k141_818_40 | -
Dihydoorotic acid dehydrogenase NAD | (S)-Dihydroorotate + NAD+ => H+ + NADH + Orotate | cytosol | - | k141_534_6 and k141_534_7 | -
DTTP uridine 5'-phosphotransferase | DTTP + Uridine => DTDP + UMP + H+ | cytosol | - | k141_818_40 | -
DUTP cytidine 5'-phosphotransferase | Cytidine + DUTP => CMP + DUDP + H+ | cytosol | - | k141_818_40 | -
DUTP uridine 5'-phosphotransferase | DUTP + Uridine => DUDP + UMP + H+ | cytosol | - | k141_818_40 | -
Glutamyl-tRNA synthetase | ATP + L-Glutamate + TRNA (Glu) => AMP + L-Glutamyl-tRNA(Glu) + Diphosphate | cytosol | - | k141_687_24 | -
5-Methylcytosine aminohydrolase | 5-Methylcytosine + H2O + H+ => Ammonium + Thymine | cytosol | 3.5.4.1 | k141_652_17 | -
Nucleoside triphosphate pyrophosphorylase (ditp) | DITP(4-) + H2O => DIMP C10H12N4O7P + Diphosphate + H+ | cytosol | - | k141_71_3 | -
Nucleoside triphosphate pyrophosphorylase (xtp) | H2O + XTP => Diphosphate + Xanthosine 5'-phosphate + H+ | cytosol | - | k141_71_3 | -
Nucleoside triphosphate pyrophosphorylase (dgtp) | DGTP + H2O => DGMP + Diphosphate + H+ | cytosol | - | k141_71_3 | -
Nucleoside triphosphate pyrophosphorylase (gtp) | GTP + H2O => GMP + Diphosphate + H+ | cytosol | - | k141_71_3 | -
Nucleoside triphosphate pyrophosphorylase (utp) | H2O + UTP => Diphosphate + UMP + H+ | cytosol | - | k141_71_3 | -
Nucleoside triphosphate pyrophosphorylase (itp) | H2O + ITP => IMP + Diphosphate + H+ | cytosol | - | k141_71_3 | -
Purine-nucleoside phosphorylase (Adenosine) | Adenosine + Phosphate <=> Adenine + Alpha-D-Ribose 1-phosphate | cytosol | - | k141_239_12 | -
Purine-nucleoside phosphorylase (Deoxyadenosine) | Deoxyadenosine + Phosphate <=> 2-Deoxy-D-ribose 1-phosphate + Adenine | cytosol | - | k141_239_12 | -
Deoxyuridine phosphorylase | Deoxyuridine + Phosphate <=> 2-Deoxy-D-ribose 1-phosphate + Uracil | cytosol | - | k141_239_12 | -
Purine-nucleoside phosphorylase (Deoxyguanosine) | Deoxyguanosine + Phosphate <=> 2-Deoxy-D-ribose 1-phosphate + Guanine | cytosol | - | k141_239_12 | -
Purine-nucleoside phosphorylase (Deoxyinosine) | Deoxyinosine + Phosphate <=> 2-Deoxy-D-ribose 1-phosphate + Hypoxanthine | cytosol | - | k141_239_12 | -
Purine-nucleoside phosphorylase (Inosine) | Inosine + Phosphate <=> Hypoxanthine + Alpha-D-Ribose 1-phosphate | cytosol | - | k141_239_12 | -
Purine-nucleoside phosphorylase (Xanthosine) | Phosphate + Xanthosine <=> Alpha-D-Ribose 1-phosphate + Xanthine | cytosol | - | k141_239_12 | -
Purine-nucleoside phosphorylase (Guanosine) | Guanosine + Phosphate => Guanine + Alpha-D-Ribose 1-phosphate | cytosol | - | k141_239_12 | -
Thymidine kinase (ATP:thymidine) | ATP + Thymidine => ADP + DTMP + H+ | cytosol | - | k141_441_2 | -
UTP cytidine 5'-phosphotransferase | Cytidine + UTP => CMP + UDP + H+ | cytosol | - | k141_818_40 | -
DCTP uridine 5'-phosphotransferase | DCTP + Uridine => DCDP + UMP + H+ | cytosol | - | k141_818_40 | -
UTP uridine 5'-phosphotransferase | Uridine + UTP => UDP + UMP + H+ | cytosol | - | k141_818_40 | -
Uridine kinase (ATP:Uridine) | ATP + Uridine => ADP + UMP + H+ | cytosol | - | k141_818_40 | -
Uridine kinase (GTP:Uridine) | GTP + Uridine => GDP + UMP + H+ | cytosol | - | k141_818_40 | -
Uridine kinase (ITP:Uridine) | ITP + Uridine => IDP + UMP + H+ | cytosol | - | k141_818_40 | -
ITP cytidine 5'-phosphotransferase | Cytidine + ITP => CMP + IDP + H+ | cytosol | - | k141_294_116 | -
Deoxyuridine kinase (ATP:Deoxyuridine) | ATP + Deoxyuridine => ADP + DUMP + H+ | cytosol | - | k141_441_2 | -
5'-nucleotidase (dUMP) | DUMP + H2O => Deoxyuridine + Phosphate | cytosol | - | k141_441_2 or k141_812_70 | -

Genes: k141_358_13, k141_812_51, k141_413_53, k141_458_21, k141_818_40, k141_548_7, k141_825_10, k141_897_4, k141_534_6, k141_534_7, k141_441_2, k141_239_12, k141_687_24, k141_652_17, k141_812_70, k141_71_3, k141_294_116